Biotin metabolism in Nonlabens dokdonensis (strain DSM 17205 / KCTC 12402 / DSW-6)
Subsystem of Path2Models BMID000000142104, a genome-scale metabolic model of Nonlabens dokdonensis (strain DSM 17205 / KCTC 12402 / DSW-6). It holds 15 reactions and 10 genes.
The model assigns no subsystems; reactions are grouped by the KEGG pathway of their KEGG reaction, so a group may be only a fragment of its pathway. Arrows are two-way because the pipeline did not curate directions.

reaction | equation | compartment | EC | gene rule | PMID
Biotinyl-5'-AMP:apo-[carboxylase] ligase (AMP-forming) | H(+) + AMP + Holo-[carboxylase] <=> biotinyl-5'-AMP + Apo-[carboxylase] | intracellular | 6.3.4.10, 6.3.4.11, 6.3.4.15, 6.3.4.9 | DDD_0568 | -
biotin:CoA ligase (AMP-forming) | H(+) + ATP + biotin <=> diphosphate(3-) + biotinyl-5'-AMP | intracellular | 6.2.1.11, 6.3.4.10, 6.3.4.11, 6.3.4.15, 6.3.4.9 | DDD_0568 | -
dethiobiotin:sulfur sulfurtransferase | 2 H(+) + dethiobiotin(1-) + 2 S-adenosyl-L-methionine + 2 e(-) + a sulfur acceptor <=> biotin + 2 5'-deoxyadenosine + 2 L-methionine zwitterion | intracellular | 2.8.1.6 | DDD_1196 | -
7,8-Diaminononanoate:carbon-dioxide cyclo-ligase | 3 H(+) + dethiobiotin(1-) + ADP + phosphate <=> 7,8-diaminononanoate cation + CO(2) + ATP | intracellular | 6.3.3.3 | DDD_1200 | -
6-Carboxyhexanoyl-CoA:L-alanine C-carboxyhexanoyltransferase (decarboxylating) | H(+) + L-alanine zwitterion + pimeloyl-CoA(5-) <=> 8-amino-7-oxononanoic acid zwitterion + CoA + CO(2) | intracellular | 2.3.1.47 | DDD_1202 | -
S-Adenosyl-L-methionine:8-amino-7-oxononanoate aminotransferase | 8-amino-7-oxononanoic acid zwitterion + S-adenosyl-L-methionine <=> 7,8-diaminononanoate cation + S-adenosyl-4-methylthio-2-oxobutanoate | intracellular | 2.6.1.62 | DDD_1199 | -
RXN-11484.c | 8-amino-7-oxononanoic acid zwitterion + CO(2) + holo-[acyl-carrier protein] <=> Pimelyl-[acyl-carrier protein] + L-alanine zwitterion | intracellular | 2.3.1.47 | DDD_1202 | -
glutaryl-[acp]-methyl-ester:malonyl-[acyl-carrier protein] C-acyltransferase (decarboxylating) | CO(2) + holo-[acyl-carrier protein] + 3-Ketopimeloyl-[acp] methyl ester <=> carboxyacetyl-[acyl-carrier protein] + Glutaryl-[acp] methyl ester | intracellular | 2.3.1.179, 2.3.1.41 | DDD_1273 | -
glutaryl-[acp]-methyl-ester:NADP+ oxidoreductase | H(+) + NADPH + Enoylglutaryl-[acp] methyl ester <=> NADP(+) + Glutaryl-[acp] methyl ester | intracellular | 1.3.1.10 | DDD_3593 | -
3-hydroxyglutaryl-[acp]-methyl-ester:NADP+ oxidoreductase | H(+) + NADPH + 3-Ketoglutaryl-[acp] methyl ester <=> NADP(+) + 3-Hydroxyglutaryl-[acp] methyl ester | intracellular | 1.1.1.100 | DDD_2056 or DDD_2885 | -
3-hydroxyglutaryl-[acp]-methyl-ester hydro-lyase | H2O + Enoylglutaryl-[acp] methyl ester <=> 3-Hydroxyglutaryl-[acp] methyl ester | intracellular | 4.2.1.59 | DDD_3153 | -
3-hydroxypimeloyl-[acp]-methyl-ester:NADP+ oxidoreductase | H(+) + NADPH + 3-Ketopimeloyl-[acp] methyl ester <=> NADP(+) + 3-Hydroxypimeloyl-[acp] methyl ester | intracellular | 1.1.1.100 | DDD_2056 or DDD_2885 | -
3-hydroxypimeloyl-[acp]-methyl-ester hydro-lyase | H2O + Enoylpimeloyl-[acp] methyl ester <=> 3-Hydroxypimeloyl-[acp] methyl ester | intracellular | 4.2.1.59 | DDD_3153 | -
pimelyl-[acyl-carrier protein]-methyl-ester:NADP+ oxidoreductase | H(+) + NADPH + Enoylpimeloyl-[acp] methyl ester <=> Pimelyl-[acyl-carrier protein] methyl ester + NADP(+) | intracellular | 1.3.1.10 | DDD_3593 | -
malonyl-[acyl-carrier protein]-methyl-ester:malonyl-[acyl-carrier protein] C-acyltransferase | CO(2) + holo-[acyl-carrier protein] + 3-Ketoglutaryl-[acp] methyl ester <=> carboxyacetyl-[acyl-carrier protein] + Malonyl-[acp] methyl ester | intracellular | 2.3.1.179, 2.3.1.41 | DDD_1273 | -